Glycine, serine and threonine metabolism in Paenibacillus odorifer
Subsystem of 189426.0 (lanl/friendlyNets), a genome-scale metabolic model of Paenibacillus odorifer. It holds 21 reactions and 34 genes.
The model file names no subsystems; reactions are grouped by the subsystem or pathway that their identifiers have in BiGG, VMH, KEGG or MetaCyc, so a group may be only a fragment of its pathway.

- ATP + L-Aspartate <-> 4-Phospho-L-aspartate + ADP in the cytosol. ATP:L-aspartate 4-phosphotransferase (EC 2.7.2.4), encoded by AIQ75028.1 or AIQ75656.1.
- NADPH + H+ + 4-Phospho-L-aspartate -> NADP + Phosphate + L-Aspartate4-semialdehyde in the cytosol. L-Aspartate-4-semialdehyde:NADP+ oxidoreductase (phosphorylating) (EC 1.2.1.11), encoded by AIQ74039.1.
- L-Homoserine + NAD <-> NADH + H+ + L-Aspartate4-semialdehyde in the cytosol. L-Homoserine:NAD+ oxidoreductase (EC 1.1.1.3), encoded by AIQ76140.1.
- NADP + L-Homoserine <-> NADPH + H+ + L-Aspartate4-semialdehyde in the cytosol. L-Homoserine:NADP+ oxidoreductase (EC 1.1.1.3), encoded by AIQ76140.1.
- Glycerate + ATP -> 3-Phosphoglycerate + ADP + H+ in the cytosol. ATP:(R)-glycerate 3-phosphotransferase (EC 2.7.1.31), encoded by AIQ76542.1 or AIQ77044.1 or AIQ76862.1.
- NAD + 3-Phosphoglycerate <-> 3-Phosphonooxypyruvate + NADH + H+ in the cytosol. 3-Phospho-D-glycerate:NAD+ 2-oxidoreductase (EC 1.1.1.95), encoded by AIQ75504.1 or AIQ72638.1.
- phosphoserine + 2-Oxoglutarate <-> L-Glutamate + 3-Phosphonooxypyruvate in the cytosol. 3-Phosphoserine:2-oxoglutarate aminotransferase (EC 2.6.1.52), encoded by AIQ73301.1.
- ATP + L-Homoserine -> O-Phospho-L-homoserine + ADP + H+ in the cytosol. ATP:L-homoserine O-phosphotransferase (EC 2.7.1.39), encoded by AIQ76139.1 or AIQ75773.1 or AIQ74564.1 or AIQ74736.1.
- H2O + O-Phospho-L-homoserine -> Phosphate + L-Threonine in the cytosol. O-phospho-L-homoserine phosphate-lyase (adding water;L-threonine-forming) (EC 4.2.3.1, 4.2.99.2), encoded by AIQ72535.1.
- L-Threonine -> 2-Oxobutyrate + NH3 in the cytosol. L-threonine ammonia-lyase (2-oxobutanoate-forming) (EC 4.3.1.19), encoded by AIQ72389.1.
- NAD + L-Threonine <-> L-2-Amino-acetoacetate + NADH + H+ in the cytosol. L-Threonine:NAD+ oxidoreductase (EC 1.1.1.103), encoded by AIQ77151.1.
- L-Threonine <-> Glycine + Acetaldehyde in the cytosol. L-threonine acetaldehyde-lyase (glycine-forming) (EC 4.1.2.5), encoded by AIQ72021.1.
- H2O + Glycine + 5-10-Methylenetetrahydrofolate <-> Tetrahydrofolate + L-Serine in the cytosol. 5,10-Methylenetetrahydrofolate:glycine hydroxymethyltransferase (EC 2.1.2.1), encoded by AIQ74912.1 or AIQ76891.1.
- L-Serine -> NH3 + Pyruvate in the cytosol. L-serine ammonia-lyase (EC 4.2.1.13, 4.3.1.17, 4.3.1.19), encoded by AIQ72389.1 or (AIQ72195.1 and AIQ72196.1).
- Pyruvate + L-Serine <-> Hydroxypyruvate + L-Alanine in the cytosol. L-Serine:pyruvate aminotransferase (EC 2.6.1.51), encoded by AIQ72953.1.
- L-Serine + Indoleglycerol phosphate -> H2O + L-Tryptophan + Glyceraldehyde3-phosphate in the cytosol. L-serine hydro-lyase [adding 1-C-(indol-3-yl)glycerol 3-phosphate; L-tryptophan and glyceraldehyde-3-phosphate-forming] (EC 4.2.1.20), encoded by AIQ75464.1 and AIQ75463.1.
- L-Serine + Homocysteine -> H2O + (2R)-2-azaniumyl-4-{[(2R)-2-azaniumyl-2-carboxylatoethyl]sulfanyl}butanoate in the cytosol. L-serine hydro-lyase (adding homocysteine; L-cystathionine-forming) (EC 4.2.1.22), no gene assigned.
- Tetrahydrofolate + S-Aminomethyldihydrolipoylprotein -> Dihydrolipolprotein + NH3 + 5-10-Methylenetetrahydrofolate in the cytosol. S-aminomethyldihydrolipoylprotein:(6S)-tetrahydrofolate aminomethyltransferase (ammonia-forming) (EC 2.1.2.10), encoded by AIQ76777.1 and AIQ76778.1.
- Lipoylprotein + Glycine + H+ -> S-Aminomethyldihydrolipoylprotein + CO2 in the cytosol. glycine:lipoylprotein oxidoreductase (decarboxylating and acceptor-aminomethylating) (EC 1.4.4.2), encoded by AIQ76779.1 or AIQ76780.1.
- L-Allothreonine <-> Glycine + Acetaldehyde in the cytosol. L-Allothreonine acetaldehyde-lyase (EC 4.1.2.48, 4.1.2.49, 4.1.2.5), encoded by AIQ72021.1.
- NAD + Choline <-> Betaine aldehyde + NADH + H+ in the cytosol. choline dehydrogenase (EC 1.1.1.1), encoded by AIQ74877.1 or AIQ74483.1 or AIQ75687.1 or AIQ73045.1 or AIQ75857.1.

Genes: AIQ72389.1, AIQ72195.1, AIQ72196.1, AIQ75028.1, AIQ75656.1, AIQ76542.1, AIQ77044.1, AIQ76862.1, AIQ74912.1, AIQ76891.1, AIQ76140.1, AIQ74039.1, AIQ72953.1, AIQ76139.1, AIQ75773.1, AIQ74564.1, AIQ74736.1, AIQ72535.1, AIQ76779.1, AIQ76780.1, AIQ75504.1, AIQ72638.1, AIQ76777.1, AIQ76778.1, AIQ77151.1, AIQ72021.1, AIQ74877.1, AIQ74483.1, AIQ75687.1, AIQ73045.1, AIQ75857.1, AIQ75464.1, AIQ75463.1, AIQ73301.1